One subsystem of R_gnavus (DriesClose/Validation-PaRMMoSaHN), a genome-scale metabolic model of an organism or community that the file does not name: 6 reactions and 3 genes.

reaction | equation | compartment | EC | gene rule | PMID
Acetyl-CoA carbon-dioxide ligase | Acetyl-CoA + carboxybiotin => Malonyl-CoA + BIOT | cytosol | 2.1.3.15 | BPNJPA_01085 | -
Biotin:CoA ligase (AMP-forming) | ATP + BIOT => PPi + Biotinyl-5-AMP | cytosol | 6.3.4.15 | BPNJPA_14175 | -
Biotinyl-5'-AMP:apo-[carboxylase] ligase (AMP-forming) | Biotinyl-5-AMP + Apo-[carboxylase] => H+ + AMP + Holo-[carboxylase] | cytosol | 6.3.4.15 | BPNJPA_14175 | -
biotin-carboxyl-carrier-protein:carbon-dioxide ligase (ADP-forming) | ATP + H2CO3 + Holo-[carboxylase] => Phosphate + H+ + ADP + Carboxybiotin-carboxyl-carrier protein | cytosol | 6.3.4.14 | BPNJPA_01090 | -
Acetyl-CoA:carbon-dioxide ligase (ADP-forming) | Acetyl-CoA + Carboxybiotin-carboxyl-carrier protein => Malonyl-CoA + Holo-[carboxylase] | cytosol | 2.1.3.15 | BPNJPA_01085 | -
Biotin:apo-[acetyl-CoA:carbondioxide ligase (ADP-forming)] ligase (AMP-forming) | ATP + BIOT + Apo-[acetyl-CoA carboxylase] => PPi + H+ + AMP + Holo-[acetyl-CoA carboxylase] | cytosol | 6.3.4.15 | BPNJPA_14175 | -

Genes: BPNJPA_14175, BPNJPA_01085, BPNJPA_01090

Subsystem: biotin-carboxyl carrier protein assembly